Reactions with no subsystem in Pseudomonas aeruginosa PAO1 (part 2 of 5)
Subsystem of Reference model paer, a genome-scale metabolic model of Pseudomonas aeruginosa PAO1. It holds 888 reactions and 802 genes.

154. Inosine ribohydrolase (IR00985)
   Inosine + H2O => Hypoxanthine + D-Ribose  (cytosol)
   Genes: nuh [PA0143]

155. ribokinase (IR08954)
   D-Ribose + ATP => H+ + D-Ribose 5-phosphate + ADP  (cytosol)
   Genes: rbsK [PA1950]

156. D-Ribose-5-phosphate ketol-isomerase (RR00681)
   D-Ribose 5-phosphate <=> D-Ribulose 5-phosphate  (cytosol)
   Genes: rpiA [PA0330]

157. D-Arabinose-5-phosphate ketol-isomerase (RR03692)
   D-Arabinose 5-phosphate <=> D-Ribulose 5-phosphate  (cytosol)
   Genes: PA4457

158. D-Ribulose-5-phosphate 3-epimerase (RR03691)
   D-Ribulose 5-phosphate <=> D-Xylulose 5-phosphate  (cytosol)
   Genes: rpe [PA0607]

159. Sedoheptulose-7-phosphate:D-glyceraldehyde-3-phosphateglycolaldehyde transferase (RR00689)
   D-Glyceraldehyde 3-phosphate + D-Fructose 6-phosphate <=> D-Erythrose 4-phosphate + D-Xylulose 5-phosphate  (cytosol)
   Genes: tktA [PA0548]

160. Sedoheptulose-7-phosphate:D-glyceraldehyde-3-phosphateglycolaldehyde transferase (RR03769)
   D-Glyceraldehyde 3-phosphate + Sedoheptulose 7-phosphate <=> D-Xylulose 5-phosphate + D-Ribose 5-phosphate  (cytosol)
   Genes: tktA [PA0548]

161. 3,4 Dihydroxy-2-butanone-4-phosphate synthase (IR09375)
   D-Ribose 5-phosphate => Formate + 3,4-dihydroxy-2-butanone 4-phosphate + H+  (cytosol)
   Genes: ribB [PA4054]

162. riboflavin synthase (IR04298)
   3,4-dihydroxy-2-butanone 4-phosphate + 4-(1-D-Ribitylamino)-5-amino-2,6-dihydroxypyrimidine => Orthophosphate + 6,7-Dimethyl-8-(1-D-ribityl)lumazine + 2 H2O  (cytosol)
   Genes: ribE [PA4053]

163. 6,7-Dimethyl-8-(1-D-ribityl)lumazine:6,7-dimethyl-8-(1-D-ribityl)lumazine 2,3-butanediyltransferase (IR00048)
   2 6,7-Dimethyl-8-(1-D-ribityl)lumazine => Riboflavin + 4-(1-D-Ribitylamino)-5-amino-2,6-dihydroxypyrimidine  (cytosol)
   Genes: ribC [PA4055]

164. ATP:riboflavin 5'-phosphotransferase (IR00293)
   Riboflavin + ATP => H+ + FMN + ADP  (cytosol)
   Genes: ribF [PA4561]

165. ATP:FMN adenylyltransferase (IR00114)
   ATP + H+ + FMN => Pyrophosphate + FAD  (cytosol)
   Genes: ribF [PA4561]

166. Sedoheptulose-7-phosphate:D-glyceraldehyde-3-phosphateglyceronetransferase (RR01018)
   D-Glyceraldehyde 3-phosphate + Sedoheptulose 7-phosphate <=> D-Erythrose 4-phosphate + D-Fructose 6-phosphate  (cytosol)
   Genes: tal [PA2796]

167. D-Mannose-6-phosphate ketol-isomerase (RR00465)
   D-Mannose 6-phosphate <=> D-Fructose 6-phosphate  (cytosol)
   Genes: algA [PA3551] or wbpW [PA5452]

168. D-Glucose-6-phosphate ketol-isomerase (RR00464)
   D-Glucose 6-phosphate <=> D-Fructose 6-phosphate  (cytosol)
   Genes: pgi [PA4732]

169. L-Glutamine:D-fructose-6-phosphate aminotransferase (hexoseisomerizing) (IR00461)
   D-Fructose 6-phosphate + L-Glutamine => D-Glucosamine 6-phosphate + L-Glutamate  (cytosol)
   Genes: glmS [PA5549]

170. L-Glutamate:ammonia ligase (ADP-forming) (IR00120)
   ATP + NH4+ + L-Glutamate => Orthophosphate + H+ + ADP + L-Glutamine  (cytosol)
   Genes: glnA [PA5119] or spuB [PA0298] or PA5508 or spuI [PA0296] or PA3356 or PA2040 or PA5522

171. cobyric acid synthase (IR09363)
   4 ATP + Adenosyl cobyrinate a,c diamide + 4 L-Glutamine + 4 H2O => Adenosyl cobyrinate hexaamide + 4 Orthophosphate + 8 H+ + 4 ADP + 4 L-Glutamate  (cytosol)
   Genes: cobQ [PA1277]

172. ATP:L-glutamate 5-phosphotransferase (IR03552)
   ATP + L-Glutamate => ADP + L-Glutamyl 5-phosphate  (cytosol)
   Genes: proB [PA4565]

173. L-Glutamate-5-semialdehyde:NADP+ 5-oxidoreductase (phosphorylationg) (RR01902)
   L-Glutamate 5-semialdehyde + Orthophosphate + NADP+ <=> H+ + NADPH + L-Glutamyl 5-phosphate  (cytosol)
   Genes: proA [PA4007]

174. Tetrahydrofolate:L-glutamate gamma-ligase (ADP-forming) (IR01238)
   ATP + L-Glutamate + Dihydropteroate => Dihydrofolate + Orthophosphate + ADP  (cytosol)
   Genes: folC [PA3111]

175. L-Glutamate:L-cysteine gamma-ligase (ADP-forming) (IR00552)
   L-Cysteine + ATP + L-Glutamate => Orthophosphate + gamma-L-Glutamyl-L-cysteine + H+ + ADP  (cytosol)
   Genes: gshA [PA5203]

176. gamma-L-Glutamyl-L-cysteine:glycine ligase (ADP-forming) (IR03577)
   ATP + gamma-L-Glutamyl-L-cysteine + Glycine => Orthophosphate + H+ + ADP + Glutathione  (cytosol)
   Genes: gshB [PA0407]

177. NADPH:oxidized-glutathione oxidoreductase (RR00082)
   2 Glutathione + NADP+ <=> Oxidized glutathione + H+ + NADPH  (cytosol)
   Genes: gor [PA2025]

178. (R)-S-Lactoylglutathione methylglyoxal-lyase (isomerizing) (RR01452)
   (R)-S-Lactoylglutathione <=> Methylglyoxal + Glutathione  (cytosol)
   Genes: gloA3 [PA5111]

179. Glutathione:hydrogen-peroxide oxidoreductase (IR00138)
   H2O2 + 2 Glutathione => Oxidized glutathione + 2 H2O  (cytosol)
   Genes: PA2826 or PA0838 or PA1287

180. Glutathione + H2O >=< Cys-Gly + L-Glutamate (IR03576)
   Glutathione + H2O => Cys-Gly + L-Glutamate  (cytosol)
   Genes: ggt [PA1338] or PA0164 or PA0361

181. Acetyl-CoA:L-glutamate N-acetyltransferase (IR00125)
   Acetyl-CoA + L-Glutamate => N-Acetyl-L-glutamate + H+ + CoA  (cytosol)
   Genes: argA [PA5204] or argJ [PA4402]

182. ATP:N-acetyl-L-glutamate 5-phosphotransferase (IR01527)
   N-Acetyl-L-glutamate + ATP => N-Acetyl-L-glutamate 5-phosphate + ADP  (cytosol)
   Genes: argB [PA5323]

183. N-Acetyl-L-glutamate-5-semialdehyde:NADP+ 5-oxidoreductase(phosphrylating) (RR01988)
   N-Acetyl-L-glutamate 5-semialdehyde + Orthophosphate + NADP+ <=> N-Acetyl-L-glutamate 5-phosphate + H+ + NADPH  (cytosol)
   Genes: argC [PA0662]

184. membrane alanyl aminopeptidase (IR00556)
   Cys-Gly + H2O => L-Cysteine + Glycine  (cytosol)
   Genes: pepN [PA3083]

185. L-Threonine acetaldehyde-lyase (RR00446)
   L-Threonine <=> Acetaldehyde + Glycine  (cytosol)
   Genes: ltaA [PA5413] or PA0902 or glyA1 [PA5415] or glyA3 [PA4602] or glyA2 [PA2444]

186. 5-Phospho-D-ribosylamine:glycine ligase (ADP-forming) (RR02306)
   5-Phosphoribosylamine + ATP + Glycine <=> Orthophosphate + H+ + ADP + 5'-Phosphoribosylglycinamide  (cytosol)
   Genes: purD [PA4855]

187. 5'-Phosphoribosylglycinamide + 5,10-Methenyltetrahydrofolate +H2O >=< 5'-Phosphoribosyl-N-formylglycinamide + Tetrahydrofolate (IR02407)
   5,10-Methenyltetrahydrofolate + 5'-Phosphoribosylglycinamide + H2O => H+ + Tetrahydrofolate + 5'-Phosphoribosyl-N-formylglycinamide  (cytosol)
   Genes: purN [PA0944]

188. 5'-Phosphoribosylformylglycinamide:L-glutamine amido-ligase(ADP-forming) (IR04010)
   ATP + 5'-Phosphoribosyl-N-formylglycinamide + L-Glutamine + H2O => 2-(Formamido)-N1-(5'-phosphoribosyl)acetamidine + Orthophosphate + H+ + ADP + L-Glutamate  (cytosol)
   Genes: purL [PA3763]

189. 2-(Formamido)-N1-(5-phosphoribosyl)acetamidine cyclo-ligase(ADP-forming) (IR02345)
   ATP + 2-(Formamido)-N1-(5'-phosphoribosyl)acetamidine => Orthophosphate + 2 H+ + Aminoimidazole ribotide + ADP  (cytosol)
   Genes: purM [PA0945]

190. 1-(5-Phospho-D-ribosyl)-5-amino-4-imidazolecarboxylate carboxy-lyase (RR02346)
   H+ + 1-(5-Phospho-D-ribosyl)-5-amino-4-imidazolecarboxylate <=> Aminoimidazole ribotide + CO2  (cytosol)
   Genes: purE [PA5426] or purK [PA5425]

191. 4-amino-5-hydroxymethyl-2-methylpyrimidine synthetase (IR09380)
   2 Aminoimidazole ribotide + 2 H2O => Oxygen + 2 Glycolaldehyde + 2 Orthophosphate + 2 4-Amino-5-hydroxymethyl-2-methylpyrimidine  (cytosol)
   Genes: thiC [PA4973]

192. ATP:4-amino-5-hydroxymethyl-2-methylpyrimidine 5-phosphotransferase (IR02007)
   ATP + 4-Amino-5-hydroxymethyl-2-methylpyrimidine => H+ + ADP + 4-Amino-2-methyl-5-phosphomethylpyrimidine  (cytosol)
   Genes: thiD [PA3975]

193. ATP:4-amino-2-methyl-5-phosphomethylpyrimidine phosphotransferase (IR04030)
   ATP + 4-Amino-2-methyl-5-phosphomethylpyrimidine => 2-Methyl-4-amino-5-hydroxymethylpyrimidine diphosphate + ADP  (cytosol)
   Genes: thiD [PA3975]

194. 2-Methyl-4-amino-5-hydroxymethylpyrimidine-diphosphate:4-methyl-5-(2-phosphoethyl)-thiazole2-methyl-4-aminopyridine-5-methenyltransferase (IR01834)
   H+ + 4-Methyl-5-(2-phosphoethyl)-thiazole + 2-Methyl-4-amino-5-hydroxymethylpyrimidine diphosphate => Pyrophosphate + Thiamin monophosphate  (cytosol)
   Genes: PA4400 or thiE [PA3976]

195. ATP:thiamin-phosphate phosphotransferase (RR00341)
   ATP + Thiamin monophosphate <=> ADP + Thiamin diphosphate  (cytosol)
   Genes: thiL [PA4051]

196. phosphoribosylaminoimidazole carboxylase (ATP-dependent) (IR09315)
   ATP + Aminoimidazole ribotide + CO2 + H2O => Orthophosphate + 2 H+ + ADP + 1-(5-Phospho-D-ribosyl)-5-amino-4-imidazolecarboxylate  (cytosol)
   Genes: purK [PA5425] and purE [PA5426]

197. 1-(5-Phosphoribosyl)-5-amino-4-carboxyimidazole:L-aspartate ligase(ADP-forming) (RR02510)
   ATP + 1-(5-Phospho-D-ribosyl)-5-amino-4-imidazolecarboxylate + L-Aspartate <=> 1-(5'-Phosphoribosyl)-5-amino-4-(N-succinocarboxamide)-imidazole + Orthophosphate + H+ + ADP  (cytosol)
   Genes: purC [PA1013]

198. AIRC3 (RR04371)
   1-(5-Phospho-D-ribosyl)-5-amino-4-imidazolecarboxylate <=> 5-phosphoribosyl-5-carboxyaminoimidazole  (cytosol)
   Genes: purE [PA5426]

199. L-Allothreonine acetaldehyde-lyase (RR03255)
   L-Allothreonine <=> Acetaldehyde + Glycine  (cytosol)
   Genes: thrB [PA5495] or thrH [PA1757]

200. Glycyl-tRNA synthetase (IR09962)
   ATP + tRNA(Gly) + Glycine => Pyrophosphate + AMP + Glycyl-tRNA(Gly)  (cytosol)
   Genes: glyS [PA0008] and glyQ [PA0009]

201. Ethanol:NAD+ oxidoreductase (RR00448)
   NAD+ + Ethanol <=> Acetaldehyde + H+ + NADH  (cytosol)
   Genes: PA5312 or PA0219 or exaC [PA1984] or PA4022 or PA4073 or PA4189 or PA4899 or PA1027

202. Acetaldehyde:NAD+ oxidoreductase (IR00411)
   NAD+ + Acetaldehyde + H2O => Acetate + 2 H+ + NADH  (cytosol)
   Genes: PA5312 or PA0219 or exaC [PA1984] or PA4022 or PA4073 or PA4189 or PA4899 or PA1027

203. L-Cystathionine Lysteine-lyase (deaminating) (R) (IR05024)
   L-Cysteine + 2-Oxobutanoate + NH4+ => L-Cystathionine + H2O  (cytosol)
   Genes: PA0400

204. phosphopantothenate-cysteine ligase (IR08946)
   D-4'-Phosphopantothenate + L-Cysteine + CTP => Pyrophosphate + (R)-4'-Phosphopantothenoyl-L-cysteine + H+ + CMP  (cytosol)
   Genes: coaC [PA5320]

205. N-[(R)-4'-Phosphopantothenoyl]-L-cysteine carboxy-lyase (IR01869)
   (R)-4'-Phosphopantothenoyl-L-cysteine + H+ => CO2 + Pantetheine 4'-phosphate  (cytosol)
   Genes: coaC [PA5320]

206. ATP:pantetheine-4'-phosphate adenylyltransferase (RR03894)
   ATP + H+ + Pantetheine 4'-phosphate <=> Dephospho-CoA + Pyrophosphate  (cytosol)
   Genes: coaD [PA0363]

207. ATP:dephospho-CoA 3'-phosphotransferase (IR00094)
   Dephospho-CoA + ATP => H+ + ADP + CoA  (cytosol)
   Genes: coaE [PA4529]

208. Cysteinyl-tRNA synthetase (IR10023)
   L-Cysteine + ATP + tRNA(Cys) => Pyrophosphate + AMP + L-Cysteinyl-tRNA(Cys)  (cytosol)
   Genes: cysS [PA1795]

209. Adenosyl cobyrinate hexaamide + 1-Aminopropan-2-ol >=<Adenosyl cobinamide (RR02690)
   Adenosyl cobyrinate hexaamide + (R)-1-Aminopropan-2-ol <=> H+ + Adenosyl cobinamide + H2O  (cytosol)
   Genes: cobD [PA1275]

210. Cobinamide adenyltransferase (RR08891)
   Cobinamide + ATP + 2 H+ + H2O <=> Pyrophosphate + Orthophosphate + Adenosyl cobinamide  (cytosol)
   Genes: cobO [PA1272]

211. Adenosylcobyric acid:(R)-1-aminopropan-2-yl phosphate ligase (IR03493)
   Adenosyl cobyrinate hexaamide + ATP + D-1-Aminopropan-2-ol O-phosphate => Adenosyl cobinamide phosphate + Orthophosphate + 5 H+ + ADP  (cytosol)
   Genes: cobD [PA1275] or cobC [PA1276]

212. 1-(5'-Phosphoribosyl)-5-amino-4-imidazolecarboxamide +L-Glutamate + D-erythro-1-(Imidazol-4-yl)glycerol 3-phosphate >=< N-(5'-Phospho-D-1'-ribulosylformimino)-5-amino-1-(5''-phospho-D-ribosyl)-4-imidazolecarboxamide + L-Glutamine (R) (IR06875)
   N-(5'-Phospho-D-1'-ribulosylformimino)-5-amino-1-(5''-phospho-D-ribosyl)-4-imidazolecarboxamide + L-Glutamine => H+ + L-Glutamate + 1-(5'-Phosphoribosyl)-5-amino-4-imidazolecarboxamide + D-erythro-1-(Imidazol-4-yl)glycerol 3-phosphate  (cytosol)
   Genes: hisF2 [PA3151] and hisH2 [PA3152] or hisF1 [PA5140] and hisH1 [PA5142]

213. D-erythro-1-(Imidazol-4-yl)glycerol 3-phosphate hydro-lyase (IR01996)
   D-erythro-1-(Imidazol-4-yl)glycerol 3-phosphate => H2O + 3-(Imidazol-4-yl)-2-oxopropyl phosphate  (cytosol)
   Genes: hisB [PA5143]

214. L-Glutamate:NADP+ oxidoreductase (transaminating) (R) (IR04458)
   H+ + NADPH + 2-Oxoglutarate + L-Glutamine => 2 L-Glutamate + NADP+  (cytosol)
   Genes: gltB [PA5036] or gltD [PA5035]

215. Glutaminyl-tRNA synthetase (GlntRNA) (IR10383)
   tRNA (Gln) + ATP + L-Glutamine => Pyrophosphate + AMP + L-Glutaminyl-tRNA(Gln)  (cytosol)
   Genes: glnS [PA1794]

216. Chorismate pyruvate-lyase (amino-accepting) (IR00633)
   Chorismate + L-Glutamine => Anthranilate + Pyruvate + H+ + L-Glutamate  (cytosol)
   Genes: phnB [PA1002] or phnA [PA1001] or trpE [PA0609] or trpG [PA0649]

217. (R)-Lactate:NAD+ oxidoreductase (RR00405)
   NAD+ + (R)-Lactate <=> Pyruvate + H+ + NADH  (cytosol)
   Genes: ldhA [PA0927]

218. D-4-Hydroxy-2-oxoglutarate glyoxylate-lyase (RR00237)
   D-4-Hydroxy-2-oxoglutarate <=> Glyoxylate + Pyruvate + 2 H+  (cytosol)
   Genes: PA3181

219. L-Alanine:3-oxopropanoate aminotransferase (RR00562)
   L-Alanine + 3-Oxopropanoate <=> Pyruvate + beta-Alanine  (cytosol)
   Genes: PA0132

220. 2-dehydro-3-deoxy-D-gluconate-6-phosphateD-glyceraldehyde-3-phosphate-lyase (RR03001)
   2-Dehydro-3-deoxy-6-phospho-D-gluconate <=> D-Glyceraldehyde 3-phosphate + Pyruvate  (cytosol)
   Genes: PA3181

221. L-Aspartate-4-semialdehyde hydro-lyase (adding pyruvate andcyclizing) (IR03823)
   L-Aspartate 4-semialdehyde + Pyruvate => 2,3-Dihydrodipicolinate + H+ + 2 H2O  (cytosol)
   Genes: PA0223 or PA1254 or PA4188 or dapA [PA1010]

222. 2,3,4,5-Tetrahydrodipicolinate:NADP+ oxidoreductase (R) (IR06714)
   2,3-Dihydrodipicolinate + H+ + NADPH => 2,3,4,5-Tetrahydrodipicolinate + NADP+  (cytosol)
   Genes: dapB [PA4759]

223. Pyruvate:NAD+ 2-oxidoreductase (CoA-acetylating) (IR03527)
   NAD+ + Pyruvate + CoA => Acetyl-CoA + NADH + CO2  (cytosol)
   Genes: aceF [PA5016] and aceE [PA5015] and (lpdG [PA1587] or lpd3 [PA4829])

224. Propanoyl-CoA:acetyl-CoA C-acyltransferase (RR00582)
   Propanoyl-CoA + Acetyl-CoA <=> 2-Methylacetoacetyl-CoA + CoA  (cytosol)
   Genes: PA2940 or foaB [PA3013]

225. (2S,3S)-3-Hydroxy-2-methylbutanoyl-CoA:NAD+ oxidoreductase (RR02341)
   NAD+ + (2S,3S)-3-Hydroxy-2-methylbutanoyl-CoA <=> 2-Methylacetoacetyl-CoA + H+ + NADH  (cytosol)
   Genes: faoA [PA3014] or PA5188 or cdhA [PA5386] or PA2554

226. Homoserine O-acetyltransferase (RR00989)
   Acetyl-CoA + L-Homoserine <=> CoA + O-Acetyl-L-homoserine  (cytosol)
   Genes: metX [PA0390]

227. O-Acetyl-L-homoserine acetate-lyase (adding methanethiol) (IR03622)
   Hydrogen sulfide + O-Acetyl-L-homoserine => Acetate + L-Homocysteine + H+  (cytosol)
   Genes: metY [PA5025]

228. O-Acetyl-L-homoserine acetate-lyase (adding methanethiol) (IR00356)
   Methanethiol + O-Acetyl-L-homoserine => Acetate + L-Methionine + H+  (cytosol)
   Genes: metY [PA5025]

229. Acetyl-CoA:acetyl-CoA C-acetyltransferase (RR03551)
   2 Acetyl-CoA <=> Acetoacetyl-CoA + CoA  (cytosol)
   Genes: atoB [PA2001] or PA2553 or PA3454 or PA3589 or PA3925 or PA1736 or PA2940 or foaB [PA3013] or PA4785

230. (S)-3-Hydroxybutanoyl-CoA:NAD+ oxidoreductase (RR03815)
   NAD+ + (S)-3-Hydroxybutanoyl-CoA <=> Acetoacetyl-CoA + H+ + NADH  (cytosol)
   Genes: faoA [PA3014] or PA5188 or cdhA [PA5386] or PA2554

231. Decanoyl-CoA:acetyl-CoA C-acyltransferase (RR04088)
   Acetyl-CoA + Decanoyl-CoA <=> 3-Oxododecanoyl-CoA + CoA  (cytosol)
   Genes: PA2940 or foaB [PA3013]

232. (S)-3-Hydroxydodecanoyl-CoA:NAD+ oxidoreductase (RR04087)
   NAD+ + (S)-3-Hydroxydodecanoyl-CoA <=> 3-Oxododecanoyl-CoA + H+ + NADH  (cytosol)
   Genes: faoA [PA3014] or PA5188 or cdhA [PA5386] or PA2554

233. Octanoyl-CoA:acetyl-CoA C-acyltransferase (RR02157)
   Octanoyl-CoA + Acetyl-CoA <=> CoA + 3-Oxodecanoyl-CoA  (cytosol)
   Genes: PA2940 or foaB [PA3013]

234. (S)-Hydroxydecanoyl-CoA:NAD+ oxidoreductase (RR04089)
   NAD+ + (S)-Hydroxydecanoyl-CoA <=> H+ + NADH + 3-Oxodecanoyl-CoA  (cytosol)
   Genes: faoA [PA3014] or PA5188 or cdhA [PA5386] or PA2554

235. Citrate oxaloacetate-lyase ((pro-3S)-CH2COO- -< acetyl-CoA) (R) (IR04564)
   Acetyl-CoA + Oxaloacetate + H2O => Citrate + H+ + CoA  (cytosol)
   Genes: gltA [PA1580]

236. Citrate hydro-lyase (RR00818)
   Citrate + 3 H+ <=> cis-Aconitate + H2O  (cytosol)
   Genes: acnB [PA1787] or acnA [PA1562] or PA0794

237. Isocitrate hydro-lyase (RR01071)
   3 H+ + Isocitrate <=> cis-Aconitate + H2O  (cytosol)
   Genes: acnB [PA1787] or acnA [PA1562] or PA0794

238. Acetyl-CoA:D-glucosamine-1-phosphate N-acetyltransferase (IR02782)
   D-Glucosamine 1-phosphate + Acetyl-CoA => H+ + N-Acetyl-D-glucosamine 1-phosphate + CoA  (cytosol)
   Genes: glmU [PA5552]

239. UTP:N-acetyl-alpha-D-glucosamine-1-phosphate uridylyltransferase (IR00224)
   UTP + H+ + N-Acetyl-D-glucosamine 1-phosphate => Pyrophosphate + UDP-N-acetyl-D-glucosamine  (cytosol)
   Genes: glmU [PA5552]

240. Phosphoenolpyruvate:UDP-N-acetyl-D-glucosamine1-carboxyvinyl-transferase (RR00364)
   UDP-N-acetyl-D-glucosamine + Phosphoenolpyruvate <=> UDP-N-acetyl-3-(1-carboxyvinyl)-D-glucosamine + Orthophosphate  (cytosol)
   Genes: murA [PA4450]

241. UDP-N-acetylmuramate:NADP+ oxidoreductase (R) (IR06190)
   UDP-N-acetyl-3-(1-carboxyvinyl)-D-glucosamine + H+ + NADPH => UDP-N-acetylmuramate + NADP+  (cytosol)
   Genes: murB [PA2977]

242. UDP-N-acetylmuramate:L-alanine ligase (ADP-forming) (IR01814)
   UDP-N-acetylmuramate + ATP + L-Alanine => UDP-N-acetylmuramoyl-L-alanine + Orthophosphate + H+ + ADP  (cytosol)
   Genes: murC [PA4411]

243. UDP-N-acetyl-D-glucosamine 2-epimerase (RR03555)
   UDP-N-acetyl-D-glucosamine <=> UDP-N-acetyl-D-mannosamine  (cytosol)
   Genes: wbpI [PA3148]

244. UDP-N-acetyl-D-glucosamine 2-epimerase (RR00223)
   UDP-N-acetyl-D-glucosamine + H2O <=> UDP + N-Acetyl-D-mannosamine + H+  (cytosol)
   Genes: wbpI [PA3148]

245. UDP-N-acetyl-D-glucosamine 4-epimerase (IR00226)
   UDP-N-acetyl-D-glucosamine => UDP-N-acetyl-D-galactosamine  (cytosol)
   Genes: wbpM [PA3141]

246. UDP-D-GlcNAc dehydratase (IR10351)
   UDP-N-acetyl-D-glucosamine => UDP-2-acetamido-2,6-dideoxy-D-xylo-4-hexulose + H2O  (cytosol)
   Genes: wbpM [PA3141]

247. UDP-2-acetamido-2,6-dideoxy-D-xylo-4-hexulose reductase (IR10352)
   UDP-2-acetamido-2,6-dideoxy-D-xylo-4-hexulose + H+ + NADH => NAD+ + UDP-N-acetyl fucosamine  (cytosol)
   Genes: wbpK [PA3146]

248. UDP-N-acetyl-D-glucosamine:NAD+ 6-oxidoreductase (IR03556)
   2 NAD+ + UDP-N-acetyl-D-glucosamine + H2O => 2 H+ + UDP-N-acetyl-2-amino-2-deoxy-D-glucuronate + 2 NADH  (cytosol)
   Genes: wbpA [PA3159]

249. UDP-2-acetamido-2-deoxy-D-glucuronate 3-dehydrogenase (IR10354)
   NAD+ + UDP-N-acetyl-2-amino-2-deoxy-D-glucuronate => H+ + NADH + UDP-2-acetamido-2- deoxy-D-ribo-hex-3-uluronic acid  (cytosol)
   Genes: wbpB [PA3158]

250. acyl-[acyl-carrier-protein]-UDP-N-acetylglucosamine O-acyltransferase (IR09656)
   UDP-N-acetyl-D-glucosamine + (R)-3-Hydroxydecanoyl-[acyl-carrier protein] => acyl carrier protein + UDP-3-O-(3OH-C10:0)-N-acetylglucosamine  (cytosol)
   Genes: lpxA [PA3644]

251. UDP-3-0-acyl N-acetylglucosamine deacetylase (IR09619)
   UDP-3-O-(3OH-C10:0)-N-acetylglucosamine + H2O => Acetate + UDP-3-O-(3OH-C10:0)-D-glucosamine + H+  (cytosol)
   Genes: lpxC [PA4406]

252. Pseudomonas UDP-3-O-(acyl)glucosamine acyltransferase (IR09654)
   UDP-3-O-(3OH-C10:0)-D-glucosamine + (R)-3-Hydroxydodecanoyl-[acyl-carrier protein] => acyl carrier protein + UDP-2-NH-(3OH-C12:0),3-O-(3OH-C10:0)glucosamine  (cytosol)
   Genes: lpxD [PA3646]

253. UDP-sugar hydrolase (IR09640)
   UDP-2-NH-(3OH-C12:0),3-O-(3OH-C10:0)glucosamine + H2O => Pseudomonas aeruginosa Lipid X + 2 H+ + UMP  (cytosol)
   Genes: PA1792

254. pseudomonas Lipid A disaccaride synthase (IR09646)
   Pseudomonas aeruginosa Lipid X + UDP-2-NH-(3OH-C12:0),3-O-(3OH-C10:0)glucosamine => UDP + H+ + Pseudomonas Lipid A Disaccharide  (cytosol)
   Genes: lpxB [PA3643]

255. Pseudomonas Tetraacyldisaccharide 4'kinase (IR09661)
   ATP + Pseudomonas Lipid A Disaccharide => Pseudomonas aeruginosa Lipid A precursor + H+ + ADP  (cytosol)
   Genes: lpxK [PA2981]

256. Pseudomonas lipid A reaction 2 (IR10309)
   Pseudomonas aeruginosa Lipid A precursor + 2 Dodecanoyl-ACP (n-C12:0ACP) => Pseudomonas aeruginosa Lipid A + 2 acyl carrier protein  (cytosol)
   Genes: PA3242

257. 3-deoxy-D-manno-octulosonic acid transferase (IR09649)
   Pseudomonas aeruginosa Lipid A + CMP-3-deoxy-D-manno-octulosonate => H+ + CMP + Pseudomonas aeruginosa KDO-lipidA  (cytosol)
   Genes: waaA [PA4988]

258. 3-deoxy-D-manno-octulosonic acid transferase (IR09664)
   CMP-3-deoxy-D-manno-octulosonate + Pseudomonas aeruginosa KDO-lipidA => Pseudomonas aeruginosa KDO2-lipidA + H+ + CMP  (cytosol)
   Genes: waaA [PA4988]

259. heptosyltransferase I (IR09634)
   Pseudomonas aeruginosa KDO2-lipidA + ADP-L-glycero-D-manno-heptose => H+ + Pseudomonas aeruginosa LPS core precursor 1 + KDO2-lipidA + ADP  (cytosol)
   Genes: waaC [PA5011]

260. heptosyltransferase II (IR09632)
   Pseudomonas aeruginosa LPS core precursor 1 + KDO2-lipidA + ADP-L-glycero-D-manno-heptose => Pseudomonas aeruginosa LPS core precursor 2 + KDO2-lipidA + H+ + ADP  (cytosol)
   Genes: waaF [PA5012]

261. Pseudomonas LPS carbamoyl transferase (IR10334)
   Pseudomonas aeruginosa LPS core precursor 2 + KDO2-lipidA + Carbamoyl phosphate => Orthophosphate + Pseudomonas LPS core precursor 3 + KDO2-lipidA  (cytosol)
   Genes: PA5005

262. Pseudomonas LPS carbamoyl kinase (IR10335)
   3 ATP + Pseudomonas LPS core precursor 3 + KDO2-lipidA => Pseudomonas LPS core precursor 4 + KDO2-lipidA + 3 H+ + 3 ADP  (cytosol)
   Genes: waaP [PA5009] or PA5008

263. Pseudomonas LPS galactose transferase (IR10336)
   Pseudomonas LPS core precursor 4 + KDO2-lipidA + UDP-D-galactose => UDP + Pseudomonas LPS core precursor 5 + KDO2-lipidA + H+  (cytosol)
   Genes: waaG [PA5010]

264. Pseudomonas LPS glucose 1,4-transferase (IR10337)
   Pseudomonas LPS core precursor 5 + KDO2-lipidA + UDPglucose => UDP + H+ + Pseudomonas LPS core precursor 6 + KDO2-lipidA  (cytosol)
   Genes: PA5004

265. Pseudomonas LPS alanine transferase (IR10338)
   L-Alanyl-tRNA(Ala) + Pseudomonas LPS core precursor 6 + KDO2-lipidA => Pseudomonas LPS core precursor 7 + KDO2-lipidA + tRNA(Ala)  (cytosol)

266. Alanyl-tRNA synthetase (RR09911)
   ATP + tRNA(Ala) + L-Alanine <=> Pyrophosphate + AMP + L-Alanyl-tRNA(Ala)  (cytosol)
   Genes: alaS [PA0903]

267. Pseudomonas LPS beta-D-glucose 1,3-transferase (IR10339)
   Pseudomonas LPS core precursor 7 + KDO2-lipidA + UDPglucose => UDP + H+ + Pseudomonas LPS core precursor 8 + KDO2-lipidA  (cytosol)

268. Pseudomonas LPS glucose 1,6-transferase (IR10340)
   Pseudomonas LPS core precursor 8 + KDO2-lipidA + UDPglucose => UDP + Pseudomonas LPS core precursor 9 + KDO2-lipidA + H+  (cytosol)

269. Pseudomonas aerugionosa LPS L-Rhamnose 1,6-transferase (IR10341)
   Pseudomonas LPS core precursor 9 + KDO2-lipidA + dTDP-6-deoxy-L-mannose => Pseudomonas aeruginosa LPS - glycoform1 + H+ + dTDP  (cytosol)
   Genes: migA [PA0705]

270. ATP:nucleoside-diphosphate phosphatransferase (RR01150)
   ATP + dTDP <=> dTTP + ADP  (cytosol)
   Genes: ndk [PA3807]

271. dTTP:alpha-D-glucose-1-phosphate thymidylyltransferase (RR01292)
   dTTP + H+ + D-Glucose 1-phosphate <=> dTDPglucose + Pyrophosphate  (cytosol)
   Genes: rmlA [PA5163]

272. dTDPglucose >=< 4,6-Dideoxy-4-oxo-dTDP-D-glucose + H2O (IR03486)
   dTDPglucose => 4,6-Dideoxy-4-oxo-dTDP-D-glucose + H2O  (cytosol)
   Genes: rmlB [PA5161]

273. 4,6-Dideoxy-4-oxo-dTDP-D-glucose >=<dTDP-4-dehydro-6-deoxy-L-mannose (RR03487)
   4,6-Dideoxy-4-oxo-dTDP-D-glucose <=> dTDP-4-dehydro-6-deoxy-L-mannose  (cytosol)
   Genes: rmlC [PA5164]

274. dTDP-6-deoxy-L-mannose:NADP+ 4-oxidoreductase (RR01607)
   dTDP-6-deoxy-L-mannose + NADP+ <=> dTDP-4-dehydro-6-deoxy-L-mannose + H+ + NADPH  (cytosol)
   Genes: rmlD [PA5162]

275. rhamnosyltransferase chain B (IR10004)
   3-hydroxydecanoyl-3-hydroxydecanoate + dTDP-4-dehydro-6-deoxy-L-mannose + H+ => L-rhamnosyl-3-hydroxydecanoyl-3-hydroxydecanoate + dTDP  (cytosol)
   Genes: rhlB [PA3478]

276. ATP:dTMP phosphotransferase (RR01151)
   dTMP + ATP <=> ADP + dTDP  (cytosol)
   Genes: tmk [PA2962]

277. rhamnosyltransferase 2 (IR10045)
   dTDP-4-dehydro-6-deoxy-L-mannose + L-rhamnosyl-3-hydroxydecanoyl-3-hydroxydecanoate + H+ => L-rhamnosyl-Lrhamnosyl-3-hydroxydecanoyl-3-hydroxydecanoate + dTDP  (cytosol)
   Genes: rhlC [PA1130]

278. Pseudomonas aerugionosa LPS L-Rhamnose 1,3-transferase (IR10342)
   Pseudomonas LPS core precursor 9 + KDO2-lipidA + dTDP-6-deoxy-L-mannose => H+ + dTDP + Pseudomonas aeruginosa LPS - glycoform2  (cytosol)
   Genes: wapR [PA5000]

279. 3-Carboxy-3-hydroxy-4-methylpentanoate3-methyl-2-oxobutanoate-lyase (CoA-acetylating) (R) (IR05143)
   Acetyl-CoA + 3-Methyl-2-oxobutanoate + H2O => H+ + 2-Isopropylmalate + CoA  (cytosol)
   Genes: leuA [PA3792] or PA1217

280. 2-Isopropylmalate hydro-lyase (RR02222)
   2-Isopropylmalate <=> 2-Isopropylmaleate + H2O  (cytosol)
   Genes: leuD [PA3120] or leuC [PA3121]

281. 3-Isopropylmalate hydro-lyase (RR02244)
   3-Isopropylmalate <=> 2-Isopropylmaleate + H2O  (cytosol)
   Genes: leuD [PA3120] or leuC [PA3121]

282. UDP-2-acetamido-3-amino- 2,3-dideoxy-D-glucuronate-N-acetyltransferase (IR10356)
   Acetyl-CoA + UDP-2-acetamido-3-amino- 2,3-dideoxy-D-glucuronic acid => UDP-2,3-diacetamido- 2,3-dideoxy-D-glucuronic acid + CoA  (cytosol)
   Genes: wbpD [PA3156]

283. UDP-2,3-diacetamido- 2,3-dideoxy-D-glucuronatre 2-epimerase (IR10357)
   UDP-2,3-diacetamido- 2,3-dideoxy-D-glucuronic acid => UDP-N-acetyl-D-manosamine (2NAc3NAc) acid  (cytosol)
   Genes: wbpI [PA3148]

284. UDP-2,3-diacetamido-2,3-dideoxy-D-mannuronate amidase (IR10358)
   UDP-N-acetyl-D-manosamine (2NAc3NAc) acid + ATP + NH4+ => Orthophosphate + UDP-2-acetamido-3-acetamidino-2,3-dideoxy-D-mannuronic acid + 2 H+ + ADP  (cytosol)
   Genes: wbpG [PA3150]

285. L-Malate glyoxylate-lyase (CoA-acetylating) (R) (IR04615)
   Acetyl-CoA + Glyoxylate + H2O => H+ + CoA + (S)-Malate  (cytosol)
   Genes: glcB [PA0482]

286. (S)-Malate:NAD+ oxidoreductase (RR00179)
   NAD+ + (S)-Malate <=> Oxaloacetate + H+ + NADH  (cytosol)
   Genes: PA1252

287. ATP:oxaloacetate carboxy-lyase (transphosphorylating) (IR00178)
   ATP + Oxaloacetate => Phosphoenolpyruvate + ADP + CO2  (cytosol)
   Genes: pckA [PA5192]

288. Phosphoenolpyruvate:3-phosphoshikimate5-O-(1-carboxyvinyl)-transferase (RR01999)
   Shikimate 3-phosphate + Phosphoenolpyruvate <=> 5-O-(1-Carboxyvinyl)-3-phosphoshikimate + Orthophosphate  (cytosol)
   Genes: PA3164

289. 5-O-(1-Carboxyvinyl)-3-phosphoshikimate phosphate-lyase (IR00945)
   5-O-(1-Carboxyvinyl)-3-phosphoshikimate => Orthophosphate + Chorismate  (cytosol)
   Genes: aroC [PA1681]

290. Chorismate:L-glutamine amido-ligase (IR00947)
   Chorismate + L-Glutamine => L-Glutamate + 4-amino-4-deoxychorismate  (cytosol)
   Genes: pabB [PA1758]

291. 4-amino-4-deoxychorismate pyruvate-lyase (IR02961)
   4-amino-4-deoxychorismate => 4-Aminobenzoate + Pyruvate + H+  (cytosol)
   Genes: pabC [PA2964]

292. ATP:pyruvate,water phosphotransferase (IR03520)
   Pyruvate + ATP + H2O => AMP + Orthophosphate + 2 H+ + Phosphoenolpyruvate  (cytosol)
   Genes: ppsA [PA1770]

293. 2-Phospho-D-glucerate hydro-lyase (RR00362)
   2-Phospho-D-glycerate <=> Phosphoenolpyruvate + H2O  (cytosol)
   Genes: eno [PA3635]

294. GTP:pyruvate O2-phosphotransferase (R) (IR07938)
   H+ + Phosphoenolpyruvate + GDP => Pyruvate + GTP  (cytosol)
   Genes: pykA [PA4329] or pykF [PA1498]

295. L-Cysteine L-homocysteine-lyase (deaminating) (R) (IR04850)
   Pyruvate + Hydrogen sulfide + NH4+ => L-Cysteine + H2O  (cytosol)
   Genes: PA0400

296. 2-aceto-2-hydroxybutanoate synthesis (IR08875)
   Pyruvate + 2-Oxobutanoate + H+ => CO2 + (S)-2-Aceto-2-hydroxybutanoate  (cytosol)
   Genes: ilvH [PA4695] and (ilvI [PA4696] or PA4180 or PA1417 or PA2035 or PA2108 or PA3506 or mdlC [PA4901] or aruI [PA4977] or poxB [PA5297])

297. ketol-acid reductoisomerase (2-Aceto-2-hydroxybutanoate) (IR08920)
   H+ + NADPH + (S)-2-Aceto-2-hydroxybutanoate => (R)-2,3-Dihydroxy-3-methylpentanoate + NADP+  (cytosol)
   Genes: ilvC [PA4694]

298. Dihydroxy-acid dehydratase (2,3-dihydroxy-3-methylpentanoate) (IR08894)
   (R)-2,3-Dihydroxy-3-methylpentanoate => (S)-3-Methyl-2-oxopentanoate + H2O  (cytosol)
   Genes: ilvD [PA0353]

299. L-Isoleucine:NAD+ oxidoreductase(deaminating) (RR10392)
   NAD+ + L-Isoleucine + H2O <=> (S)-3-Methyl-2-oxopentanoate + H+ + NH4+ + NADH  (cytosol)
   Genes: ldh [PA3418]

300. 3-Methyl-2-oxopentanoate:NAD+ oxidoreductase(CoA-mehtylpropanoylating) (IR01797)
   NAD+ + (S)-3-Methyl-2-oxopentanoate + CoA => NADH + CO2 + 2-Methylbutanoyl-CoA  (cytosol)
   Genes: lpdV [PA2250] and bkdA1 [PA2247] and bkdA2 [PA2248] and bkdB [PA2249]

301. 2-Methylbutanoyl-CoA:(acceptor) 2,3-oxidoreductase (RR01798)
   FAD + 2-Methylbutanoyl-CoA <=> FADH2 + 2-Methylbut-2-enoyl-CoA  (cytosol)
   Genes: PA2552 or PA5020 or PA2550 or PA4979 or liuA [PA2015]

302. (2S,3S)-3-Hydroxy-2-methylbutanoyl-CoA hydro-liase (RR02342)
   (2S,3S)-3-Hydroxy-2-methylbutanoyl-CoA <=> 2-Methylbut-2-enoyl-CoA + H2O  (cytosol)
   Genes: faoA [PA3014] or liuC [PA2013] or PA0744 or PA1748 or PA1821

303. 1-Deoxy-D-xylulose-5-phosphate pyruvate-lyase (carboxylating) (IR03023)
   D-Glyceraldehyde 3-phosphate + Pyruvate + H+ => 1-Deoxy-D-xylulose 5-phosphate + CO2  (cytosol)
   Genes: dxs [PA4044]

304. 1-Deoxy-D-xylulose-5-phosphate isomeroreductase (R) (IR07449)
   H+ + 1-Deoxy-D-xylulose 5-phosphate + NADPH => 2-C-Methyl-D-erythritol 4-phosphate + NADP+  (cytosol)
   Genes: dxr [PA3650]

305. CTP: 2-C-Methyl-D-erythritol 4-phosphate cytidylyltransferase (IR03021)
   CTP + H+ + 2-C-Methyl-D-erythritol 4-phosphate => Pyrophosphate + 4-(Cytidine 5'-diphospho)-2-C-methyl-D-erythritol  (cytosol)
   Genes: ygbP [PA3633]

306. ATP: 4-(Cytidine 5'-diphospho)-2-C-methyl-D-erythritol2-phosphotransferase (IR03022)
   4-(Cytidine 5'-diphospho)-2-C-methyl-D-erythritol + ATP => H+ + 2-Phospho-4-(cytidine 5'-diphospho)-2-C-methyl-D-erythritol + ADP  (cytosol)
   Genes: ipk [PA4669]

307. 2-Phospho-4-(cytidine 5'-diphospho)-2-C-methyl-D-erythritolCMP-lyase (cyclizing) (IR03024)
   2-Phospho-4-(cytidine 5'-diphospho)-2-C-methyl-D-erythritol => 2-C-Methyl-D-erythritol 2,4-cyclodiphosphate + CMP  (cytosol)
   Genes: ygbB [PA3627]

308. 2-C-Methyl-D-erythritol 2,4-cyclodiphosphate + 2 H+ >=<1-Hydroxy-2-methyl-2-butenyl 4-diphosphate + H2O (IR03226)
   2-C-Methyl-D-erythritol 2,4-cyclodiphosphate + H+ => 1-Hydroxy-2-methyl-2-butenyl 4-diphosphate + H2O  (cytosol)
   Genes: gcpE [PA3803]

309. dimethyallyl diphosphate:NAD+ oxidoreductase (R) (RR10368)
   H+ + 1-Hydroxy-2-methyl-2-butenyl 4-diphosphate + NADH <=> NAD+ + Dimethylallyl diphosphate + H2O  (cytosol)
   Genes: lytB [PA4557]

310. Dimethylallyl-diphosphate:isopentenyl-diphosphatedimethylallyltranstransferase (IR00904)
   Isopentenyl diphosphate + Dimethylallyl diphosphate => Geranyl diphosphate + Pyrophosphate  (cytosol)
   Genes: ispA [PA4043]

311. Geranyl-diphosphate:isopentenyl-diphosphate geranyltrans-transferase (IR01104)
   Geranyl diphosphate + Isopentenyl diphosphate => trans,trans-Farnesyl diphosphate + Pyrophosphate  (cytosol)
   Genes: ispA [PA4043]

312. Farnesyl diphosphate:Isopentenyl diphosphate farnesyl transferase (IR09745)
   trans,trans-Farnesyl diphosphate + Isopentenyl diphosphate + 3 H+ => trans,trans,cis-Geranylgeranyl diphosphate + Pyrophosphate  (cytosol)
   Genes: uppS [PA3652]

313. di-trans,poly-cis-Decaprenyl-diphosphate:isopentenyl-diphosphateundecaprenylcistransferase (IR03420)
   trans,trans,cis-Geranylgeranyl diphosphate + 7 Isopentenyl diphosphate => 7 Pyrophosphate + di-trans,poly-cis-Undecaprenyl diphosphate  (cytosol)
   Genes: uppS [PA3652]

314. Octaprenyl pyrophosphate synthase (IR08931)
   trans,trans-Farnesyl diphosphate + 5 Isopentenyl diphosphate => 5 Pyrophosphate + all-trans-Octaprenyl diphosphate  (cytosol)
   Genes: ispB [PA4569]

315. Hydroxybenzoate octaprenyltransferase (IR08915)
   all-trans-Octaprenyl diphosphate + 4-Hydroxybenzoate => Pyrophosphate + 3-Octaprenyl-4-hydroxybenzoate  (cytosol)
   Genes: ubiA [PA5358]

316. 3-Octaprenyl-4-hydroxybenzoate >=< 2-Octaprenylphenol + CO2 (IR04164)
   3-Octaprenyl-4-hydroxybenzoate + H+ => CO2 + 2-Octaprenylphenol  (cytosol)
   Genes: PA4019 or PA5237

317. 2-Octaprenylphenol hydroxylase (IR02604)
   Oxygen + 2 2-Octaprenylphenol => 2 2-Octaprenyl-6-hydroxyphenol  (cytosol)
   Genes: ubiB [PA5065]

318. 2-Octaprenyl-6-hydroxyphenol + S-Adenosyl-L-methionine >=<2-Octaprenyl-6-methoxyphenol + S-Adenosyl-L-homocysteine (IR02605)
   S-Adenosyl-L-methionine + 2-Octaprenyl-6-hydroxyphenol => 2-Octaprenyl-6-methoxyphenol + H+ + S-Adenosyl-L-homocysteine  (cytosol)
   Genes: ubiG [PA3171]

319. 3-demethylubiquinone-9 3-methyltransferase (RR09898)
   S-Adenosyl-L-methionine + 3-Demethylubiquinone-9 <=> H+ + S-Adenosyl-L-homocysteine + Ubiquinone-9  (cytosol)
   Genes: ubiG [PA3171]

320. cobalt-precorrin-4 methyltransferase (RR03160)
   S-Adenosyl-L-methionine + Cobalt-precorrin 4 <=> H+ + S-Adenosyl-L-homocysteine + Cobalt-precorrin 5  (cytosol)
   Genes: cobM [PA2948]

321. 2-octaprenyl-6-methoxyphenol hydroxylase (IR02606)
   2-Octaprenyl-6-methoxyphenol + Oxygen + H+ + NADPH => 2-Octaprenyl-6-methoxy-1,4-benzoquinone + NADP+ + H2O  (cytosol)
   Genes: ubiH [PA5223]

322. IR02607
   S-Adenosyl-L-methionine + 2-Octaprenyl-6-methoxy-1,4-benzoquinone => H+ + S-Adenosyl-L-homocysteine + 2-Octaprenyl-3-methyl-6-methoxy-1,4-benzoquinone  (cytosol)
   Genes: ubiE [PA5063]